A KEGG organism pathway
Organism: Paenibacillus sp. SN-8-1 (Prokaryotes > Bacteria > Bacilli > Caryophanales)
Derived from the reference map by orthology, which does not show that the pathway is active here.
Only part of this genome's gene assignments is listed here.

[Reactions]
Pyruvate => (S)-2-Acetolactate. (S)-2-Acetolactate + CO2 <=> 2 Pyruvate (R00226, EC 2.2.1.6). Catalysed by acetolactate synthase I/III small subunit: ilvN (ACRRNK_05595).
2-Oxobutanoate => (S)-2-Aceto-2-hydroxybutanoate. Pyruvate + 2-Oxobutanoate <=> (S)-2-Aceto-2-hydroxybutanoate + CO2 (R08648, EC 2.2.1.6). Catalysed by acetolactate synthase I/III small subunit: ilvN.
LL-2,6-Diaminoheptanedioate <=> meso-2,6-Diaminoheptanedioate (R02735, EC 5.1.1.7). Catalysed by diaminopimelate epimerase: dapF (ACRRNK_08280).
2-Dehydro-3-deoxy-D-arabino-heptonate 7-phosphate => 3-Dehydroquinate. 2-Dehydro-3-deoxy-D-arabino-heptonate 7-phosphate <=> 3-Dehydroquinate + Orthophosphate (R03083, EC 4.2.3.4). Catalysed by 3-dehydroquinate synthase: aroB (ACRRNK_09245).
Glycerone phosphate <=> D-Glyceraldehyde 3-phosphate. D-Glyceraldehyde 3-phosphate <=> Glycerone phosphate (R01015, EC 5.3.1.1). Catalysed by triosephosphate isomerase (TIM): tpiA (ACRRNK_01230).
Phosphoenolpyruvate => Pyruvate. ATP + Pyruvate <=> ADP + Phosphoenolpyruvate (R00200, EC 2.7.1.40). Catalysed by pyruvate kinase: pyk (ACRRNK_16885).
L-Threonine => 2-Oxobutanoate. L-Threonine <=> 2-Oxobutanoate + Ammonia (R00996, EC 4.3.1.19). Catalysed by threonine dehydratase: ilvA (ACRRNK_03740).
L-Methionine => S-Adenosyl-L-methionine. Orthophosphate + Diphosphate + S-Adenosyl-L-methionine <=> ATP + L-Methionine + H2O (R00177, EC 2.5.1.6). Catalysed by S-adenosylmethionine synthetase: metK (ACRRNK_19925).
D-Ribulose 5-phosphate + Formaldehyde <=> D-arabino-Hex-3-ulose 6-phosphate (R05338, EC 4.1.2.43). Catalysed by 3-hexulose-6-phosphate synthase: hxlA (ACRRNK_21100).
Phenylpyruvate => L-Phenylalanine. L-Phenylalanine + 2-Oxoglutarate <=> Phenylpyruvate + L-Glutamate (R00694, EC 2.6.1.9). Catalysed by histidinol-phosphate aminotransferase: hisC (ACRRNK_09285).
3-(4-Hydroxyphenyl)pyruvate => L-Tyrosine. L-Tyrosine + 2-Oxoglutarate <=> 3-(4-Hydroxyphenyl)pyruvate + L-Glutamate (R00734, EC 2.6.1.9). Catalysed by histidinol-phosphate aminotransferase: hisC.
3-(Imidazol-4-yl)-2-oxopropyl phosphate => L-Histidinol phosphate. L-Histidinol phosphate + 2-Oxoglutarate <=> 3-(Imidazol-4-yl)-2-oxopropyl phosphate + L-Glutamate (R03243, EC 2.6.1.9). Catalysed by histidinol-phosphate aminotransferase: hisC.
L-Serine => Pyruvate. L-Serine <=> Pyruvate + Ammonia (R00220, EC 4.3.1.19). Catalysed by threonine dehydratase: ilvA.

The pathway described above: Biosynthesis of amino acids - Paenibacillus sp. SN-8-1
KEGG pathway pasn01230
Class: Pathway map

[Modules complete in this genome]
Formaldehyde assimilation, ribulose monophosphate pathway (M00345)
Isoleucine biosynthesis, threonine => 2-oxobutanoate => isoleucine (M00570)
